Pathway: Sulfur metabolism - Actinomyces sp. oral taxon 897
KEGG pathway acto00920
Organism: Actinomyces sp. oral taxon 897 (Prokaryotes > Bacteria > Actinomycetota > Actinomyces)
The steps and any description are KEGG's general ones. This genome's genes are matched to them by orthology.
Class: Metabolism > Energy metabolism

## Cysteine biosynthesis, serine => cysteine (module M00021, complete in this genome)
1) L-Serine => O-Acetyl-L-serine. L-Serine + Acetyl-CoA <=> O-Acetyl-L-serine + CoA (R00586, EC 2.3.1.30). Catalysed by serine O-acetyltransferase: cysE (C3V41_00505).
2) O-Acetyl-L-serine + Hydrogen sulfide => L-Cysteine. O-Acetyl-L-serine + Hydrogen sulfide <=> L-Cysteine + Acetate (R00897, EC 2.5.1.47). Catalysed by cysteine synthase: cysK (C3V41_00510).

## Further reactions
- O-Succinyl-L-homoserine + Hydrogen sulfide => Succinate + L-Homocysteine. O-Succinyl-L-homoserine + Hydrogen sulfide <=> L-Homocysteine + Succinate (R01288, EC 2.5.1.48). Catalysed by cystathionine gamma-synthase: C3V41_08520.
- L-Homoserine => O-Succinyl-L-homoserine. Succinyl-CoA + L-Homoserine <=> CoA + O-Succinyl-L-homoserine (R01777, EC 2.3.1.46). Catalysed by homoserine O-acetyltransferase/O-succinyltransferase: C3V41_11715.

## Modules complete in this genome
- Cysteine biosynthesis, serine => cysteine (M00021)
